Bisphenol degradation in Stigmatella aurantiaca (strain DW4/3-1)
Subsystem of Path2Models BMID000000141424, a genome-scale metabolic model of Stigmatella aurantiaca (strain DW4/3-1). It holds 4 reactions and 4 genes.
The model assigns no subsystems; reactions are grouped by the KEGG pathway of their KEGG reaction, so a group may be only a fragment of its pathway. Arrows are two-way because the pipeline did not curate directions.

1. R06883 (MNXR16964_i), EC 1.14.-.-
   H2O + 1,2-bis(4-hydroxyphenyl)propan-2-ol + NAD(+) <=> H(+) + NADH(2-) + bisphenol A + dioxygen  (intracellular)
   Genes: STAUR_0257 or STAUR_0821 or STAUR_1562 or STAUR_1628

2. R06888 (MNXR16969_i), EC 1.14.-.-
   H2O + 2,3-Bis(4-hydroxyphenyl)-1,2-propanediol + NAD(+) <=> H(+) + NADH(2-) + 2,2-bis(4-hydroxyphenyl)-1-propanol + dioxygen  (intracellular)
   Genes: STAUR_0257 or STAUR_0821 or STAUR_1562 or STAUR_1628

3. R09102 (MNXR18597_i), EC 1.14.-.-
   Bis(4-hydroxyphenyl)methane <=> Bis(4-hydroxyphenyl)methanol  (intracellular)
   Genes: STAUR_0257 or STAUR_0821 or STAUR_1562 or STAUR_1628

4. R09104 (MNXR18599_i), EC 1.14.-.-
   4,4'-Dihydroxybenzophenone <=> 4-Hydroxyphenyl-4-hydroxybenzoate  (intracellular)
   Genes: STAUR_0257 or STAUR_0821 or STAUR_1562 or STAUR_1628

Genes: STAUR_0257, STAUR_0821, STAUR_1562, STAUR_1628